One subsystem of Plasmodium berghei ANKA_GCF_900002375.2.faa (wupeng1998/PEAR), a genome-scale metabolic model of Plasmodium berghei ANKA: 39 reactions and 28 genes.
The model file names no subsystems; reactions are grouped by the subsystem or pathway that their identifiers have in BiGG, VMH, KEGG or MetaCyc, so a group may be only a fragment of its pathway.

1. AMP transport inout via proton symport
   AMP [extracellular space] + H+ [extracellular space] → AMP [cytosol] + H+ [cytosol]

2. Calcium efflux  via ABC system, EC 3.6.3.8
   ATP [cytosol] + Calcium [cytosol] + H2O [cytosol] → ADP [cytosol] + Calcium [extracellular space] + H+ [cytosol] + Phosphate [cytosol]
   Genes: XP_034419796.1 or XP_034419845.1 or XP_034420604.1

3. Calcium transport inout via proton antiporter
   Calcium [cytosol] + H+ [extracellular space] → Calcium [extracellular space] + H+ [cytosol]
   Genes: XP_034419623.1

4. CMP transport inout via proton symport
   CMP [extracellular space] + H+ [extracellular space] → CMP [cytosol] + H+ [cytosol]

5. Copper export via ATPase, EC 3.6.3.4
   ATP [cytosol] + Copper [cytosol] + H2O [cytosol] → ADP [cytosol] + Copper [extracellular space] + H+ [cytosol] + Phosphate [cytosol]
   Genes: XP_034420222.1

6. Dihydroxyacetone transport via facilitated diffusion
   Dihydroxyacetone [extracellular space] ⇌ Dihydroxyacetone [cytosol]
   Genes: XP_034421507.1

7. Iron (II) transport via ABC system
   ATP [cytosol] + Fe2+ [extracellular space] + H2O [cytosol] → ADP [cytosol] + Fe2+ [cytosol] + H+ [cytosol] + Phosphate [cytosol]
   Genes: XP_034422559.1 or XP_034424154.1

8. Folate transport via proton simport
   Folate [extracellular space] + H+ [extracellular space] → Folate [cytosol] + H+ [cytosol]
   Genes: XP_034420767.1 or XP_034421665.1

9. Formate transport in via proton symport
   Formate [extracellular space] + H+ [extracellular space] → Formate [cytosol] + H+ [cytosol]
   Genes: XP_034420202.1

10. D-gluconate transport via proton symport, reversible
   D-Gluconate [extracellular space] + H+ [extracellular space] → D-Gluconate [cytosol] + H+ [cytosol]

11. L-glutamine transport via ABC system, EC 3.6.3.21
   ATP [cytosol] + L-Glutamine [extracellular space] + H2O [cytosol] → ADP [cytosol] + L-Glutamine [cytosol] + H+ [cytosol] + Phosphate [cytosol]
   Genes: XP_034424204.1

12. L-glutamatetransport via diffusion
   L-Glutamate [cytosol] ⇌ L-Glutamate [extracellular space]
   Genes: XP_034419951.1 or XP_034420570.1 or XP_034421510.1 or XP_034422358.1 or XP_034422490.1 or XP_034424285.1

13. H2s transport (diffusion)
   Hydrogen sulfide [cytosol] ⇌ Hydrogen sulfide [extracellular space]
   Genes: none (spontaneous)

14. L histidine reversible transport via proton symport
   H+ [extracellular space] + L-Histidine [extracellular space] → H+ [cytosol] + L-Histidine [cytosol]

15. L-isoleucine transport via ABC system
   ATP [cytosol] + H2O [cytosol] + L-Isoleucine [extracellular space] → ADP [cytosol] + H+ [cytosol] + L-Isoleucine [cytosol] + Phosphate [cytosol]

16. Potassium transport via uniport (facilitated diffusion)
   Potassium [extracellular space] ⇌ Potassium [cytosol]
   Genes: XP_034423445.1 or XP_034424244.1

17. L-leucine transport via ABC system
   ATP [cytosol] + H2O [cytosol] + L-Leucine [extracellular space] → ADP [cytosol] + H+ [cytosol] + L-Leucine [cytosol] + Phosphate [cytosol]

18. D-methionine transport via ABC system
   ATP [cytosol] + H2O [cytosol] + D-Methionine [extracellular space] → ADP [cytosol] + H+ [cytosol] + D-Methionine [cytosol] + Phosphate [cytosol]

19. L-Methionine R-oxide transport via ABC system
   ATP [cytosol] + H2O [cytosol] + L-methionine-R-sulfoxide [extracellular space] → ADP [cytosol] + H+ [cytosol] + L-methionine-R-sulfoxide [cytosol] + Phosphate [cytosol]

20. Magnesium transport in/out via permease (no H+)
   Magnesium [cytosol] ⇌ Magnesium [extracellular space]
   Genes: XP_034421629.1 or XP_034421969.1 or XP_034423849.1

21. Manganese transport via ABC system, EC 3.6.3.35
   ATP [cytosol] + H2O [cytosol] + Manganese [extracellular space] → ADP [cytosol] + H+ [cytosol] + Manganese [cytosol] + Phosphate [cytosol]

22. Diphosphate transport in via ABC system
   ATP [cytosol] + H2O [cytosol] + Diphosphate [extracellular space] → ADP [cytosol] + H+ [cytosol] + Phosphate [cytosol] + Diphosphate [cytosol]
   Genes: XP_034424060.1

23. L-proline transport via ABC system
   ATP [cytosol] + H2O [cytosol] + L-Proline [extracellular space] → ADP [cytosol] + H+ [cytosol] + Phosphate [cytosol] + L-Proline [cytosol]
   Genes: XP_034421908.1

24. Riboflavin transport in via proton symport
   H+ [extracellular space] + Riboflavin C17H20N4O6 [extracellular space] → H+ [cytosol] + Riboflavin C17H20N4O6 [cytosol]

25. SKMt2
   H+ [extracellular space] + Shikimate [extracellular space] → H+ [cytosol] + Shikimate [cytosol]

26. Sulfur diffusion
   Sulfur [extracellular space] ⇌ Sulfur [cytosol]
   Genes: none (spontaneous)

27. L threonine reversible transport via proton symport
   H+ [extracellular space] + L-Threonine [extracellular space] → H+ [cytosol] + L-Threonine [cytosol]

28. L tryptophan reversible transport via proton symport
   H+ [extracellular space] + L-Tryptophan [extracellular space] → H+ [cytosol] + L-Tryptophan [cytosol]

29. L-valine transport via ABC system
   ATP [cytosol] + H2O [cytosol] + L-Valine [extracellular space] → ADP [cytosol] + H+ [cytosol] + Phosphate [cytosol] + L-Valine [cytosol]

30. D-glucose transport via PEP:Pyr PTS
   D-Glucose [extracellular space] + Phosphoenolpyruvate [cytosol] → D-Glucose 6-phosphate [cytosol] + Pyruvate [cytosol]

31. Sulfate transport in via proton symport
   H+ [extracellular space] + Sulfate [extracellular space] → H+ [cytosol] + Sulfate [cytosol]

32. Cobalt (Co+2) transport via diffusion (extracellular to cytoplasm)
   Co2+ [cytosol] ⇌ Co2+ [extracellular space]
   Genes: XP_034421629.1 or XP_034421969.1

33. Cobalt transport via ABC system
   ATP [cytosol] + Co2+ [extracellular space] + H2O [cytosol] → ADP [cytosol] + Co2+ [cytosol] + H+ [cytosol] + Phosphate [cytosol]
   Genes: XP_034421908.1 or XP_034422646.1

34. Nickel transport via ABC system, EC 3.6.3.24
   ATP [cytosol] + H2O [cytosol] + Nickel [extracellular space] → ADP [cytosol] + H+ [cytosol] + Nickel [cytosol] + Phosphate [cytosol]
   Genes: XP_034424060.1

35. Nickel transport in/out via permease(noH+)
   Nickel [cytosol] ⇌ Nickel [extracellular space]
   Genes: XP_034421629.1 or XP_034421969.1

36. Zinc transport out via antiport
   H+ [extracellular space] + Potassium [extracellular space] + Zinc [cytosol] → H+ [cytosol] + Potassium [cytosol] + Zinc [extracellular space]
   Genes: XP_034424044.1

37. Zinc transport via ABC system, EC 3.6.3.5
   ATP [cytosol] + H2O [cytosol] + Zinc [extracellular space] → ADP [cytosol] + H+ [cytosol] + Phosphate [cytosol] + Zinc [cytosol]
   Genes: XP_034421616.1

Boundary reactions, extracellular space, both ways: Coenzyme A; Chloride.

Genes: XP_034419796.1, XP_034419845.1, XP_034420604.1, XP_034419623.1, XP_034421629.1, XP_034421969.1, XP_034421908.1, XP_034422646.1, XP_034420222.1, XP_034421507.1, XP_034422559.1, XP_034424154.1, XP_034420767.1, XP_034421665.1, XP_034420202.1, XP_034424204.1, XP_034419951.1, XP_034420570.1, XP_034421510.1, XP_034422358.1, XP_034422490.1, XP_034424285.1, XP_034423445.1, XP_034424244.1, XP_034423849.1, XP_034424060.1, XP_034424044.1, XP_034421616.1

Subsystem: Transport